A KEGG organism pathway
Organism: Sylvia atricapilla (blackcap) (Eukaryotes > Animals > Birds > Passeriformes)
Genes are placed on KEGG's reference pathway by orthology. The organism may not use every step.
Only part of this genome's gene assignments is listed here. (part 6 of 12)

[Reaction sequence 96 (genes listed for only part of it)]
1) Betaine <=> N,N-Dimethylglycine. Reaction R13016.
2) N,N-Dimethylglycine <=> Sarcosine. Reaction R01565 (DMGDH), as in step 2 of reaction sequence 67.
3) Sarcosine <=> Glycine. Sarcosine + H2O + Oxygen <=> Glycine + Formaldehyde + Hydrogen peroxide (R00610, EC 1.5.3.1). Catalysed by sarcosine oxidase / L-pipecolate oxidase: PIPOX (136370127).
4) Glycine <=> L-Serine. Reaction R00945 (SHMT1, SHMT2), as in step 1 of reaction sequence 29.
5) L-Serine <=> Pyruvate. L-Serine <=> Pyruvate + Ammonia (R00220, EC 4.3.1.17, 4.3.1.19). Catalysed by threonine dehydratase: 136364293; L-serine/L-threonine ammonia-lyase: SDSL (136368872).

[Reaction sequence 97 (genes listed for only part of it)]
1) Progesterone <=> 17alpha-Hydroxyprogesterone. Progesterone + [Reduced NADPH---hemoprotein reductase] + Oxygen <=> 17alpha-Hydroxyprogesterone + [Oxidized NADPH---hemoprotein reductase] + H2O (R02211, EC 1.14.14.19). Catalysed by steroid 17alpha-monooxygenase / 17alpha-hydroxyprogesterone deacetylase: CYP17A1.
2) 17alpha-Hydroxyprogesterone <=> 11-Deoxycortisol. Reaction R03326.
3) 11-Deoxycortisol <=> Cortisol. Reaction R02843.
4) Cortisol <=> Cortisone. Cortisol + NAD+ <=> Cortisone + NADH + H+ (R02834, EC 1.1.1.-). Catalysed by corticosteroid 11-beta-dehydrogenase isozyme 2: HSD11B2 (136366563). Alternatively: Cortisol + NADP+ <=> Cortisone + NADPH + H+ (R02836, EC 1.1.1.146). Catalysed by corticosteroid 11-beta-dehydrogenase isozyme 1: 136371526, HSD11B1 (136371527), HSD11B1L (136371883).

[Reaction sequence 98 (genes listed for only part of it)]
1) L-Methionine <=> S-Adenosyl-L-methionine. Reaction R00177 (MAT1A, MAT2B, MAT2A), as in step 1 of reaction sequence 7.
2) S-Adenosyl-L-methionine <=> S-Adenosyl-L-homocysteine. S-Adenosyl-L-methionine + DNA cytosine <=> S-Adenosyl-L-homocysteine + 5-Methylcytosine in DNA (R04858, EC 2.1.1.37). Catalysed by DNA (cytosine-5)-methyltransferase 3: DNMT3A (136358641).
3) S-Adenosyl-L-homocysteine <=> L-Homocysteine. S-Adenosyl-L-homocysteine + H2O <=> Adenosine + L-Homocysteine (R00192, EC 3.13.2.1). Catalysed by adenosylhomocysteinase: AHCYL2 (136361181), AHCY (136368370), AHCYL1 (136371578).
4) L-Serine + L-Homocysteine <=> L-Cystathionine. Reaction R01290.

[Reaction sequence 99 (genes listed for only part of it)]
1) 1D-myo-Inositol 1,3,4,5-tetrakisphosphate <=> 1D-myo-Inositol 1,3,4-trisphosphate. 1D-myo-Inositol 1,3,4,5-tetrakisphosphate + H2O <=> 1D-myo-Inositol 1,3,4-trisphosphate + Orthophosphate (R03430, EC 3.1.3.56). Catalysed by inositol polyphosphate 5-phosphatase INPP5A: INPP5A (136363928); inositol polyphosphate 5-phosphatase INPP5J/K: INPP5J (136368740), INPP5K (136370077).
2) 1D-myo-Inositol 1,3,4-trisphosphate <=> D-myo-Inositol 3,4-bisphosphate. Reaction R03427.
3) D-myo-Inositol 3,4-bisphosphate <=> 1D-myo-Inositol 3-phosphate. D-myo-Inositol 3,4-bisphosphate + H2O <=> 1D-myo-Inositol 3-phosphate + Orthophosphate (R04372, EC 3.1.3.66). Catalysed by inositol polyphosphate-4-phosphatase: INPP4A (136357932), INPP4B (136360609).
4) 1D-myo-Inositol 3-phosphate <=> myo-Inositol. 1D-myo-Inositol 3-phosphate + H2O <=> myo-Inositol + Orthophosphate (R01187, EC 3.1.3.25). Catalysed by myo-inositol-1(or 4)-monophosphatase: IMPA2 (136367344), IMPA1 (136369760).

[Reaction sequence 100 (genes listed for only part of it)]
1) [Protein]-L-serine <=> (Xyl)1 (Ser)1. UDP-D-xylose + [Protein]-L-serine <=> UDP + G00154 (R05925, EC 2.4.2.26). Catalysed by protein xylosyltransferase: XYLT1 (136368214), XYLT2 (136369231).
2) (Xyl)1 (Ser)1 <=> (Gal)1 (Xyl)1 (Ser)1. UDP-D-galactose + G00154 <=> UDP + G00155 (R05926, EC 2.4.1.133). Catalysed by xylosylprotein 4-beta-galactosyltransferase: B4GALT7 (136367592).
3) (Gal)1 (Xyl)1 (Ser)1 <=> (Gal)2 (Xyl)1 (Ser)1. UDP-D-galactose + G00155 <=> UDP + G00156 (R05927, EC 2.4.1.134). Catalysed by galactosylxylosylprotein 3-beta-galactosyltransferase: B3GALT6 (136370672).
4) (Gal)2 (Xyl)1 (Ser)1 <=> (Gal)2 (GlcA)1 (Xyl)1 (Ser)1. Reaction R05928.

[Reaction sequence 101 (genes listed for only part of it)]
1) (Glc)3 (GlcNAc)2 (Man)9 (Asn)1 <=> (Glc)2 (GlcNAc)2 (Man)9 (Asn)1. H2O + G00009 <=> beta-D-Glucose + G00171 (R05979, EC 3.2.1.106). Catalysed by mannosyl-oligosaccharide glucosidase: MOGS (136360326).
2) (Glc)2 (GlcNAc)2 (Man)9 (Asn)1 <=> (Glc)1 (GlcNAc)2 (Man)9 (Asn)1. Reaction R05980.
3) (Glc)1 (GlcNAc)2 (Man)9 (Asn)1 <=> (GlcNAc)2 (Man)9 (Asn)1. Reaction R05981.
4) (GlcNAc)2 (Man)9 (Asn)1 <=> (GlcNAc)2 (Man)8 (Asn)1. H2O + G00011 <=> D-Mannose + G10694 (R06722, EC 3.2.1.209). Catalysed by endoplasmic reticulum Man9GlcNAc2 1,2-alpha-mannosidase: MAN1B1 (136369647).
5) (GlcNAc)2 (Man)8 (Asn)1 <=> (GlcNAc)2 (Man)5 (Asn)1. G10694 + 3 H2O <=> G00012 + 3 D-Mannose (R12479, EC 3.2.1.113). Catalysed by mannosyl-oligosaccharide alpha-1,2-mannosidase: MAN1A1 (136359048), MAN1C1 (136371157), MAN1A2 (136375581).

[Reaction sequence 102 (genes listed for only part of it)]
1) Dermatan sulfate <=> (GalNAc)2 (GlcA)1 (LIdoA)1 (S)3. Reaction R07820.
2) (GalNAc)2 (GlcA)1 (LIdoA)1 (S)3 <=> (GalNAc)2 (GlcA)1 (LIdoA)1 (S)2. G13041 + H2O <=> G13042 + Sulfate (R07821, EC 3.1.6.13). Catalysed by iduronate 2-sulfatase: IDS.
3) (GalNAc)2 (GlcA)1 (LIdoA)1 (S)2 <=> (GalNAc)2 (GlcA)1 (S)2. G13042 + H2O <=> G12336 + L-Iduronic acid (R07822, EC 3.2.1.76). Catalysed by L-iduronidase: IDUA.
4) (GalNAc)2 (GlcA)1 (S)2 <=> (GalNAc)2 (GlcA)1 (S)1. G12336 + H2O <=> G13043 + Sulfate (R07823, EC 3.1.6.12). Catalysed by arylsulfatase B: ARSB (136373605).
5) (GalNAc)2 (GlcA)1 (S)1 <=> DWA-2. Reaction R07824.

[Reaction sequence 103 (genes listed for only part of it)]
1) sn-Glycerol 3-phosphate <=> 1-Acyl-sn-glycerol 3-phosphate. sn-Glycerol 3-phosphate + Acyl-CoA <=> 1-Acyl-sn-glycerol 3-phosphate + CoA (R00851, EC 2.3.1.15). Catalysed by glycerol-3-phosphate O-acyltransferase 1/2: GPAM (136364032), 136372620.
2) 1-Acyl-sn-glycerol 3-phosphate <=> Phosphatidate. Phosphatidate + CoA <=> 1-Acyl-sn-glycerol 3-phosphate + Acyl-CoA (R02241, EC 2.3.1.51). Catalysed by lysophosphatidate acyltransferase: AGPAT2 (136369817), 136370284, AGPAT1 (136372352); lysocardiolipin and lysophospholipid acyltransferase: LCLAT1 (136359576); lysophospholipid acyltransferase 1/2: MBOAT2 (136358801), MBOAT1 (136364230); lysophosphatidic acid acyltransferase / lysophosphatidylinositol acyltransferase: AGPAT3 (136358178), AGPAT4 (136359324); lysophosphatidiate acyltransferase: AGPAT5 (136358838).
3) Phosphatidate <=> 1,2-Diacyl-sn-glycerol. Phosphatidate + H2O <=> 1,2-Diacyl-sn-glycerol + Orthophosphate (R02239, EC 3.1.3.4). Catalysed by phospholipid phosphatase: PLPP3 (136365109), PLPP2 (136371877), PLPP1 (136373961); phosphatidate phosphatase LPIN: LPIN1 (136358774), LPIN2 (136367690), LPIN3 (136368679).
4) 1,2-Diacyl-sn-glycerol <=> Triacylglycerol. Reaction R02251.

[Reaction sequence 104 (genes listed for only part of it)]
1) Cholic acid <=> Choloyl-CoA. Reaction R02794.
2) Choloyl-CoA <=> Taurocholate. Choloyl-CoA + Taurine <=> CoA + Taurocholate (R03720, EC 2.3.1.65). Catalysed by bile acid-CoA:amino acid N-acyltransferase: 136362116.
3) From the product of step 1: Choloyl-CoA <=> Glycocholate. Choloyl-CoA + Glycine <=> CoA + Glycocholate (R03718, EC 2.3.1.65). Catalysed by bile acid-CoA:amino acid N-acyltransferase: 136362116.

[Reaction sequence 105 (genes listed for only part of it)]
1) Phosphatidate <=> CDP-diacylglycerol. CTP + Phosphatidate <=> Diphosphate + CDP-diacylglycerol (R01799, EC 2.7.7.41). Catalysed by phosphatidate cytidylyltransferase: CDS1 (136360638), CDS2 (136372589).
2) CDP-diacylglycerol <=> Phosphatidylserine. Reaction R01800.
3) Phosphatidylserine <=> Phosphatidylethanolamine. Phosphatidylserine <=> Phosphatidylethanolamine + CO2 (R02055, EC 4.1.1.65). Catalysed by phosphatidylserine decarboxylase: PISD (136368838).

[Further reactions]
  Obtusifoliol <=> 4alpha-Methyl-5alpha-ergosta-8,14,24(28)-trien-3beta-ol. Obtusifoliol + 3 [Reduced NADPH---hemoprotein reductase] + 3 Oxygen <=> 4alpha-Methyl-5alpha-ergosta-8,14,24(28)-trien-3beta-ol + Formate + 3 [Oxidized NADPH---hemoprotein reductase] + 4 H2O (R05731, EC 1.14.14.154). Catalysed by sterol 14alpha-demethylase: CYP51A1.
  4alpha-Methyl-5alpha-ergosta-8,14,24(28)-trien-3beta-ol <=> 4alpha-Methylfecosterol. 4alpha-Methyl-5alpha-ergosta-8,14,24(28)-trien-3beta-ol + NADPH + H+ <=> 4alpha-Methylfecosterol + NADP+ (R07483, EC 1.3.1.70). Catalysed by Delta14-sterol reductase: TM7SF2.
  Delta7-Avenasterol <=> 5-Dehydroavenasterol. Delta7-Avenasterol + 2 Ferrocytochrome b5 + Oxygen + 2 H+ <=> 5-Dehydroavenasterol + 2 Ferricytochrome b5 + 2 H2O (R07486, EC 1.14.19.20). Catalysed by Delta7-sterol 5-desaturase: SC5D.
  5-Dehydroavenasterol <=> Isofucosterol (R07487, EC 1.3.1.21). Catalysed by 7-dehydrocholesterol reductase: DHCR7.
  Isofucosterol <=> beta-Sitosterol. Isofucosterol + NADPH + H+ <=> beta-Sitosterol + NADP+ (R07488, EC 1.3.1.-). Catalysed by Delta24-sterol reductase: DHCR24.
  Episterol <=> 5-Dehydroepisterol. Episterol + 2 Ferrocytochrome b5 + Oxygen + 2 H+ <=> 5-Dehydroepisterol + 2 Ferricytochrome b5 + 2 H2O (R07491, EC 1.14.19.20). Catalysed by Delta7-sterol 5-desaturase: SC5D.
  5-Dehydroepisterol <=> 24-Methylenecholesterol (R07492, EC 1.3.1.21). Catalysed by 7-dehydrocholesterol reductase: DHCR7.
  24-Methylenecholesterol <=> Campesterol. 24-Methylenecholesterol + NADPH + H+ <=> Campesterol + NADP+ (R07493, EC 1.3.1.-). Catalysed by Delta24-sterol reductase: DHCR24.
  (3S)-Citramalyl-CoA <=> Acetyl-CoA + Pyruvate (R00237, EC 4.1.3.25). Catalysed by (S)-citramalyl-CoA lyase: CLYBL (136375115).
  OPC8-CoA <=> trans-2-Enoyl-OPC8-CoA. OPC8-CoA + FAD <=> trans-2-Enoyl-OPC8-CoA + FADH2 (R07888, EC 1.3.3.6). Catalysed by acyl-CoA oxidase: ACOX1.
  3-Oxo-OPC8-CoA <=> OPC6-CoA. OPC6-CoA + Acetyl-CoA <=> CoA + 3-Oxo-OPC8-CoA (R07891, EC 2.3.1.16). Catalysed by acetyl-CoA acyltransferase 1: ACAA1.
  OPC6-CoA <=> trans-2-Enoyl-OPC6-CoA. OPC6-CoA + FAD <=> trans-2-Enoyl-OPC6-CoA + FADH2 (R07892, EC 1.3.3.6). Catalysed by acyl-CoA oxidase: ACOX1.
  3-Oxo-OPC6-CoA <=> OPC4-CoA. OPC4-CoA + Acetyl-CoA <=> CoA + 3-Oxo-OPC6-CoA (R07895, EC 2.3.1.16). Catalysed by acetyl-CoA acyltransferase 1: ACAA1.
  OPC4-CoA <=> trans-2-Enoyl-OPC4-CoA. OPC4-CoA + FAD <=> trans-2-Enoyl-OPC4-CoA + FADH2 (R07896, EC 1.3.3.6). Catalysed by acyl-CoA oxidase: ACOX1.
  3-Oxo-OPC4-CoA <=> (+)-7-Isojasmonic acid CoA. (+)-7-Isojasmonic acid CoA + Acetyl-CoA <=> CoA + 3-Oxo-OPC4-CoA (R07899, EC 2.3.1.16). Catalysed by acetyl-CoA acyltransferase 1: ACAA1.
  Citrate <=> Acetyl-CoA. ATP + Citrate + CoA <=> ADP + Orthophosphate + Acetyl-CoA + Oxaloacetate (R00352, EC 2.3.3.8). Catalysed by ATP citrate (pro-S)-lyase: ACLY (136372212).
  (2S)-Ethylmalonyl-CoA <=> (2R)-Ethylmalonyl-CoA (R09979, EC 5.1.99.1). Catalysed by methylmalonyl-CoA/ethylmalonyl-CoA epimerase: MCEE.
  2-Oxoglutarate <=> L-Glutamate. L-Glutamate + NADP+ + H2O <=> 2-Oxoglutarate + Ammonia + NADPH + H+ (R00248, EC 1.4.1.3). Catalysed by glutamate dehydrogenase (NAD(P)+): GLUD1 (136364320).
  D-Erythrose 4-phosphate + Glycerone phosphate <=> Sedoheptulose 1,7-bisphosphate. Sedoheptulose 1,7-bisphosphate <=> Glycerone phosphate + D-Erythrose 4-phosphate (R01829, EC 4.1.2.13). Catalysed by fructose-bisphosphate aldolase, class I: ALDOC, 136374495.
  5-Phospho-alpha-D-ribose 1-diphosphate + L-Glutamine <=> 5-Phosphoribosylamine. 5-Phosphoribosylamine + Diphosphate + L-Glutamate <=> L-Glutamine + 5-Phospho-alpha-D-ribose 1-diphosphate + H2O (R01072, EC 2.4.2.14). Catalysed by amidophosphoribosyltransferase: PPAT (136360187).
  1-(5'-Phosphoribosyl)-5-amino-4-(N-succinocarboxamide)-imidazole <=> 1-(5'-Phosphoribosyl)-5-amino-4-imidazolecarboxamide. 1-(5'-Phosphoribosyl)-5-amino-4-(N-succinocarboxamide)-imidazole <=> Fumarate + 1-(5'-Phosphoribosyl)-5-amino-4-imidazolecarboxamide (R04559, EC 4.3.2.2). Catalysed by adenylosuccinate lyase: ADSL.
  1-(5'-Phosphoribosyl)-5-amino-4-imidazolecarboxamide <=> 1-(5'-Phosphoribosyl)-5-formamido-4-imidazolecarboxamide. 10-Formyltetrahydrofolate + 1-(5'-Phosphoribosyl)-5-amino-4-imidazolecarboxamide <=> Tetrahydrofolate + 1-(5'-Phosphoribosyl)-5-formamido-4-imidazolecarboxamide (R04560, EC 2.1.2.3). Catalysed by phosphoribosylaminoimidazolecarboxamide formyltransferase / IMP cyclohydrolase: ATIC (136363317).
  1-(5'-Phosphoribosyl)-5-formamido-4-imidazolecarboxamide <=> IMP. IMP + H2O <=> 1-(5'-Phosphoribosyl)-5-formamido-4-imidazolecarboxamide (R01127, EC 3.5.4.10). Catalysed by phosphoribosylaminoimidazolecarboxamide formyltransferase / IMP cyclohydrolase: ATIC.
  3-Methyl-2-oxobutanoic acid <=> L-Valine. L-Valine + 2-Oxoglutarate <=> 3-Methyl-2-oxobutanoic acid + L-Glutamate (R01214, EC 2.6.1.42). Catalysed by branched-chain amino acid aminotransferase: BCAT1.
  (S)-3-Methyl-2-oxopentanoic acid <=> L-Isoleucine. L-Isoleucine + 2-Oxoglutarate <=> (S)-3-Methyl-2-oxopentanoic acid + L-Glutamate (R02199, EC 2.6.1.42). Catalysed by branched-chain amino acid aminotransferase: BCAT1.
  D-Glycerate <=> 2-Phospho-D-glycerate. D-Glycerate + ATP <=> 2-Phospho-D-glycerate + ADP (R08572, EC 2.7.1.165). Catalysed by glycerate 2-kinase: GLYCTK (136366017).
  L-Glutamate <=> L-Glutamyl-tRNA(Glu). tRNA(Glu) + L-Glutamate + ATP <=> L-Glutamyl-tRNA(Glu) + Diphosphate + AMP (R05578, EC 6.1.1.17). Catalysed by glutamyl-tRNA synthetase: EARS2 (136368033); bifunctional glutamyl/prolyl-tRNA synthetase: EPRS1 (136359519).
  Malonyl-[acp] methyl ester <=> 3-Ketoglutaryl-[acp] methyl ester. Malonyl-[acp] methyl ester + Malonyl-[acyl-carrier protein] <=> 3-Ketoglutaryl-[acp] methyl ester + CO2 + Acyl-carrier protein (R10115, EC 2.3.1.179). Catalysed by 3-oxoacyl-[acyl-carrier-protein] synthase II: OXSM.
  Glutaryl-[acp] methyl ester <=> 3-Ketopimeloyl-[acp] methyl ester. Glutaryl-[acp] methyl ester + Malonyl-[acyl-carrier protein] <=> 3-Ketopimeloyl-[acp] methyl ester + CO2 + Acyl-carrier protein (R10119, EC 2.3.1.179). Catalysed by 3-oxoacyl-[acyl-carrier-protein] synthase II: OXSM.
  alpha-D-Sedoheptulopyranose 7-phosphate <=> 2-epi-5-epi-Valiolone. alpha-D-Sedoheptulopyranose 7-phosphate <=> 2-epi-5-epi-Valiolone + Orthophosphate (R10937, EC 4.2.3.152). Catalysed by 2-epi-5-epi-valiolone synthase: 136366157.
  Dodecanoyl-[acyl-carrier protein] <=> Dodecanoic acid. Dodecanoyl-[acyl-carrier protein] + H2O <=> Acyl-carrier protein + Dodecanoic acid (R04014, EC 3.1.2.21). Catalysed by medium-chain acyl-[acyl-carrier-protein] hydrolase: OLAH (136360043).
  Uridine <=> alpha-D-Ribose 1-phosphate. Uridine + Orthophosphate <=> Uracil + alpha-D-Ribose 1-phosphate (R01876, EC 2.4.2.3). Catalysed by uridine phosphorylase: UPP2 (136363760), UPP1 (136366005).
  Riboflavin <=> FMN. ATP + Riboflavin <=> ADP + FMN (R00549, EC 2.7.1.26). Catalysed by riboflavin kinase: RFK (136374308).
  FMN <=> FAD. ATP + FMN <=> Diphosphate + FAD (R00161, EC 2.7.7.2). Catalysed by FAD synthetase: FLAD1 (136372969).
  L-Cystathionine <=> L-Homocysteine. L-Cystathionine + H2O <=> L-Homocysteine + Ammonia + Pyruvate (R01286, EC 4.4.1.13). Catalysed by kynurenine---oxoglutarate transaminase / cysteine-S-conjugate beta-lyase / glutamine---phenylpyruvate transaminase: KYAT3 (136364956), KYAT1 (136369702).
  L-Homocysteine <=> L-Methionine. 5-Methyltetrahydrofolate + L-Homocysteine <=> Tetrahydrofolate + L-Methionine (R00946, EC 2.1.1.13). Catalysed by 5-methyltetrahydrofolate--homocysteine methyltransferase: MTR (136359238).
  Cob(II)yrinate a,c diamide <=> Adenosyl cobyrinate a,c diamide. 2 ATP + 2 Cob(II)yrinate a,c diamide + [Reduced NADPH---hemoprotein reductase] <=> 2 Triphosphate + 2 Adenosyl cobyrinate a,c diamide + [Oxidized NADPH---hemoprotein reductase] (R12184, EC 2.5.1.17). Catalysed by cob(I)alamin adenosyltransferase: MMAB (136368989).
  5-Carboxy-2-pentenoyl-CoA <=> (3S)-3-Hydroxyadipyl-CoA. 5-Carboxy-2-pentenoyl-CoA + H2O <=> (3S)-3-Hydroxyadipyl-CoA (R06942, EC 4.2.1.17). Catalysed by enoyl-CoA hydratase: ECHS1; enoyl-CoA hydratase / 3-hydroxyacyl-CoA dehydrogenase / 3,2-trans-enoyl-CoA isomerase: EHHADH; enoyl-CoA hydratase / long-chain 3-hydroxyacyl-CoA dehydrogenase: HADHA.
  (3S)-3-Hydroxyadipyl-CoA <=> 3-Oxoadipyl-CoA. (3S)-3-Hydroxyadipyl-CoA + NAD+ <=> 3-Oxoadipyl-CoA + NADH + H+ (R06941, EC 1.1.1.35). Catalysed by 3-hydroxyacyl-CoA dehydrogenase: HADH; enoyl-CoA hydratase / 3-hydroxyacyl-CoA dehydrogenase / 3,2-trans-enoyl-CoA isomerase: EHHADH.
  D-Fructose 6-phosphate <=> D-Mannose 6-phosphate. D-Mannose 6-phosphate <=> D-Fructose 6-phosphate (R00772, EC 5.3.1.8). Catalysed by mannose-6-phosphate isomerase: MPI (136367198).
  Oxaloacetate <=> L-Aspartate. L-Aspartate + 2-Oxoglutarate <=> Oxaloacetate + L-Glutamate (R00355, EC 2.6.1.1). Catalysed by aspartate aminotransferase, cytoplasmic: GOT1; aspartate aminotransferase, mitochondrial: GOT2.
  Pyruvate <=> L-Alanine. L-Alanine + 2-Oxoglutarate <=> Pyruvate + L-Glutamate (R00258, EC 2.6.1.2). Catalysed by alanine transaminase: GPT2 (136366668).
  7,8-Dihydroneopterin 3'-triphosphate <=> 6-Carboxy-5,6,7,8-tetrahydropterin. 7,8-Dihydroneopterin 3'-triphosphate + H2O <=> 6-Carboxy-5,6,7,8-tetrahydropterin + Acetaldehyde + Triphosphate (R09959, EC 4.1.2.50). Catalysed by 6-pyruvoyltetrahydropterin/6-carboxytetrahydropterin synthase: PTS.
  Acetate <=> Acetyl-CoA. ATP + Acetate + CoA <=> AMP + Diphosphate + Acetyl-CoA (R00235, EC 6.2.1.1). Catalysed by acetyl-CoA synthetase: ACSS1 (136359792), 136363017, ACSS2 (136368385).
  L-Gulonate <=> L-Gulono-1,4-lactone. L-Gulono-1,4-lactone + H2O <=> L-Gulonate (R02933, EC 3.1.1.17). Catalysed by gluconolactonase: 136374471.
  2-Oxo-3-hydroxy-4-phosphobutanoate <=> O-Phospho-4-hydroxy-L-threonine. O-Phospho-4-hydroxy-L-threonine + 2-Oxoglutarate <=> 2-Oxo-3-hydroxy-4-phosphobutanoate + L-Glutamate (R05085, EC 2.6.1.52). Catalysed by phosphoserine aminotransferase: PSAT1.
  Pyridoxine phosphate <=> Pyridoxal phosphate. Pyridoxine phosphate + Oxygen <=> Hydrogen peroxide + Pyridoxal phosphate (R00278, EC 1.4.3.5). Catalysed by pyridoxamine 5'-phosphate oxidase: PNPO (136375110).
  Thiamin monophosphate <=> Thiamine. Thiamin monophosphate + H2O <=> Thiamine + Orthophosphate (R02135, EC 3.1.3.1). Catalysed by alkaline phosphatase: 136365438.
  Thiamine <=> Thiamin diphosphate. ATP + Thiamine <=> AMP + Thiamin diphosphate (R00619, EC 2.7.6.2). Catalysed by thiamine pyrophosphokinase: TPK1 (136363393).
  L-Tryptophan <=> Tryptamine. L-Tryptophan <=> Tryptamine + CO2 (R00685, EC 4.1.1.105, 4.1.1.28). Catalysed by aromatic-L-amino-acid/L-tryptophan decarboxylase: DDC.
  2-trans,6-trans-Farnesal <=> Farnesoic acid. 2-trans,6-trans-Farnesal + NAD+ + H2O <=> Farnesoic acid + NADH + H+ (R08146, EC 1.2.1.3). Catalysed by aldehyde dehydrogenase (NAD+): ALDH2 (136369021), 136370175.
  Urate <=> 5-Hydroxyisourate. Urate + Oxygen + H2O <=> 5-Hydroxyisourate + Hydrogen peroxide (R02106, EC 1.7.3.3). Catalysed by urate oxidase: 136365186.
  L-Threonine <=> 2-Oxobutanoate. L-Threonine <=> 2-Oxobutanoate + Ammonia (R00996, EC 4.3.1.19). Catalysed by threonine dehydratase: 136364293; L-serine/L-threonine ammonia-lyase: SDSL.
  L-Cystathionine <=> L-Cysteine. L-Cystathionine + H2O <=> L-Cysteine + Ammonia + 2-Oxobutanoate (R01001, EC 4.4.1.1). Catalysed by cystathionine gamma-lyase: 136365046, 136365053.
  L-Tyrosine <=> Tyramine. L-Tyrosine <=> Tyramine + CO2 (R00736, EC 4.1.1.28). Catalysed by aromatic-L-amino-acid/L-tryptophan decarboxylase: DDC.
  Ammonia <=> L-Glutamine. ATP + L-Glutamate + Ammonia <=> ADP + Orthophosphate + L-Glutamine (R00253, EC 6.3.1.2). Catalysed by glutamine synthetase: GLUL (136364737), 136369594.
  (2R)-3-Sulfolactate <=> 3-Sulfopyruvate. (2R)-3-Sulfolactate + NAD+ <=> 3-Sulfopyruvate + NADH + H+ (R07136, EC 1.1.1.37). Catalysed by malate dehydrogenase: MDH1; malate dehydrogenase: MDH2.
  N-Acetylornithine <=> L-Ornithine. N-Acetylornithine + H2O <=> Acetate + L-Ornithine (R00669, EC 3.5.1.14). Catalysed by aminoacylase: ACY1 (136366013).
  L-Aspartate <=> beta-Alanine. L-Aspartate <=> beta-Alanine + CO2 (R00489, EC 4.1.1.15). Catalysed by glutamate decarboxylase: GAD2, GAD1.
  Acetoacetate <=> (R)-3-Hydroxybutanoate. (R)-3-Hydroxybutanoate + NAD+ <=> Acetoacetate + NADH + H+ (R01361, EC 1.1.1.30). Catalysed by 3-hydroxybutyrate dehydrogenase: BDH1 (136365695), 136365696.
  3-Aminopropanal <=> beta-Alanine. 3-Aminopropanal + NAD+ + H2O <=> beta-Alanine + NADH + H+ (R00904, EC 1.2.1.3). Catalysed by aldehyde dehydrogenase (NAD+): ALDH2, 136370175; aldehyde dehydrogenase family 9 member A1: ALDH9A1 (136364746); aldehyde dehydrogenase family 7 member A1: ALDH7A1.
  dTDP-glucose <=> dTDP-4-oxo-6-deoxy-D-glucose. dTDP-glucose <=> dTDP-4-oxo-6-deoxy-D-glucose + H2O (R06513, EC 4.2.1.46). Catalysed by dTDP-glucose 4,6-dehydratase: TGDS (136357843).
  N-Acetyl-alpha-D-galactosamine 1-phosphate <=> UDP-N-acetyl-D-galactosamine. UTP + N-Acetyl-alpha-D-galactosamine 1-phosphate <=> Diphosphate + UDP-N-acetyl-D-galactosamine (R10183, EC 2.7.7.83). Catalysed by UDP-N-acetylglucosamine/UDP-N-acetylgalactosamine diphosphorylase: UAP1, UAP1L1.
  Glycerone <=> Glycerone phosphate. ATP + Glycerone <=> ADP + Glycerone phosphate (R01011, EC 2.7.1.29). Catalysed by triose/dihydroxyacetone kinase / FAD-AMP lyase (cyclizing): TKFC (136362125).
  L-Arginine <=> Agmatine. L-Arginine <=> Agmatine + CO2 (R00566, EC 4.1.1.19). Catalysed by arginine decarboxylase: AZIN2 (136371364).
  N4-Acetylaminobutanal <=> 4-Acetamidobutanoate. N4-Acetylaminobutanal + NAD+ + H2O <=> 4-Acetamidobutanoate + NADH + H+ (R05050, EC 1.2.1.3). Catalysed by aldehyde dehydrogenase (NAD+): ALDH2, 136370175; aldehyde dehydrogenase family 9 member A1: ALDH9A1; aldehyde dehydrogenase family 7 member A1: ALDH7A1.
  (S)-Malate <=> Pyruvate + CO2. (S)-Malate + NADP+ <=> Pyruvate + CO2 + NADPH + H+ (R00216, EC 1.1.1.40). Catalysed by malate dehydrogenase (oxaloacetate-decarboxylating)(NADP+): ME1 (136358919), ME3 (136375660).
  Sulfate <=> Adenylyl sulfate. ATP + Sulfate <=> Diphosphate + Adenylyl sulfate (R00529, EC 2.7.7.4). Catalysed by 3'-phosphoadenosine 5'-phosphosulfate synthase: PAPSS1 (136360518), PAPSS2 (136364385).
  Adenylyl sulfate <=> 3'-Phosphoadenylyl sulfate. ATP + Adenylyl sulfate <=> ADP + 3'-Phosphoadenylyl sulfate (R00509, EC 2.7.1.25). Catalysed by 3'-phosphoadenosine 5'-phosphosulfate synthase: PAPSS1, PAPSS2.
  2,5-Dioxopentanoate <=> 2-Oxoglutarate. 2,5-Dioxopentanoate + NADP+ + H2O <=> 2-Oxoglutarate + NADPH + H+ (R00264, EC 1.2.1.3). Catalysed by aldehyde dehydrogenase (NAD+): ALDH2, 136370175.
  Phenylpyruvate <=> L-Phenylalanine. L-Phenylalanine + 2-Oxoglutarate <=> Phenylpyruvate + L-Glutamate (R00694, EC 2.6.1.1, 2.6.1.5). Catalysed by tyrosine aminotransferase: TAT; aspartate aminotransferase, cytoplasmic: GOT1; aspartate aminotransferase, mitochondrial: GOT2.
  L-Glutamate 5-semialdehyde <=> L-Glutamate. L-Glutamate 5-semialdehyde + NADP+ + H2O <=> L-Glutamate + NADPH + H+ (R13148, EC 1.2.1.88). Catalysed by 1-pyrroline-5-carboxylate dehydrogenase: ALDH4A1 (136370814).
  D-Mannose 6-phosphate <=> 3-Deoxy-D-glycero-D-galacto-non-2-ulopyranosonate 9-phosphate. Phosphoenolpyruvate + D-Mannose 6-phosphate + H2O <=> 3-Deoxy-D-glycero-D-galacto-non-2-ulopyranosonate 9-phosphate + Orthophosphate (R11439, EC 2.5.1.132). Catalysed by sialic acid synthase: NANS.
  3-Deoxy-D-glycero-D-galacto-non-2-ulopyranosonate <=> CMP-3-deoxy-D-glycero-D-galacto-non-2-ulopyranosonate. CTP + 3-Deoxy-D-glycero-D-galacto-non-2-ulopyranosonate <=> Diphosphate + CMP-3-deoxy-D-glycero-D-galacto-non-2-ulopyranosonate (R11441, EC 2.7.7.92). Catalysed by N-acylneuraminate/3-deoxy-D-glycero-D-galacto-nononate cytidylyltransferase: CMAS.
  UDP-glucuronate <=> UDP-D-xylose. UDP-glucuronate <=> UDP-D-xylose + CO2 (R01384, EC 4.1.1.35). Catalysed by UDP-glucuronate decarboxylase: UXS1 (136357980).
  myo-Inositol <=> D-Glucuronate. myo-Inositol + Oxygen <=> D-Glucuronate + H2O (R01184, EC 1.13.99.1). Catalysed by inositol oxygenase: MIOX (136362005).
  N-Acetyl-D-glucosamine <=> N-Acetyl-D-glucosamine 6-phosphate. ATP + N-Acetyl-D-glucosamine <=> ADP + N-Acetyl-D-glucosamine 6-phosphate (R01201, EC 2.7.1.59). Catalysed by N-acetylglucosamine kinase: NAGK (136360342).
  Lc3Cer <=> Paragloboside. UDP-D-galactose + Lc3Cer <=> UDP + Paragloboside (R05977, EC 2.4.1.275, 2.4.1.-). Catalysed by beta-1,4-galactosyltransferase 1: B4GALT1; beta-1,4-galactosyltransferase 2: B4GALT2; beta-1,4-galactosyltransferase 3: B4GALT3, 136375461; beta-1,4-galactosyltransferase 4: B4GALT4 (136375463).
  L-Fucose 1-phosphate <=> GDP-L-fucose. GTP + L-Fucose 1-phosphate <=> Diphosphate + GDP-L-fucose (R01951, EC 2.7.7.30). Catalysed by fucose-1-phosphate guanylyltransferase: FPGT (136365036).
  Hexadecanoic acid <=> Palmitoyl-CoA. ATP + Hexadecanoic acid + CoA <=> AMP + Palmitoyl-CoA + Diphosphate (R01280, EC 6.2.1.3). Catalysed by long-chain-fatty-acid---CoA ligase: ACSL1 (136360004), ACSL5 (136364027), ACSL3 (136365633), ACSL6 (136367418), ACSL4 (136370594); long-chain-fatty-acid---CoA ligase: ACSBG1 (136367249), ACSBG2 (136371927).
  Ubiquinone + NADH + H+ => Ubiquinol + NAD+. Ubiquinone + NADH + H+ + 4 H+ <=> Ubiquinol + NAD+ + 4 H+ (R11945, EC 7.1.1.2). Catalysed by NADH-ubiquinone oxidoreductase chain 1: ND1 (5846211); NADH-ubiquinone oxidoreductase chain 2: ND2 (5846208); NADH-ubiquinone oxidoreductase chain 3: ND3 (5846213); NADH-ubiquinone oxidoreductase chain 4: ND4 (5846193); NADH-ubiquinone oxidoreductase chain 4L: ND4L (5846184); NADH-ubiquinone oxidoreductase chain 5: ND5 (5846195); NADH-ubiquinone oxidoreductase chain 6: ND6 (5846192); NADH dehydrogenase (ubiquinone) Fe-S protein 1: NDUFS1 (136363435); NADH dehydrogenase (ubiquinone) Fe-S protein 2: NDUFS2 (136375085); NADH dehydrogenase (ubiquinone) Fe-S protein 3: NDUFS3 (136362503); NADH dehydrogenase (ubiquinone) Fe-S protein 7: NDUFS7 (136372049); NADH dehydrogenase (ubiquinone) Fe-S protein 8: NDUFS8 (136362299); NADH dehydrogenase (ubiquinone) flavoprotein 1: NDUFV1 (136362309); NADH dehydrogenase (ubiquinone) flavoprotein 2: NDUFV2 (136367458).
  Ubiquinone + Succinate <=> Ubiquinol + Fumarate (R13223, EC 1.3.5.1). Catalysed by succinate dehydrogenase (ubiquinone) flavoprotein subunit: SDHA; succinate dehydrogenase (ubiquinone) iron-sulfur subunit: SDHB.
  D-Ribose 5-phosphate <=> 5-Phospho-alpha-D-ribose 1-diphosphate. ATP + D-Ribose 5-phosphate <=> AMP + 5-Phospho-alpha-D-ribose 1-diphosphate (R01049, EC 2.7.6.1). Catalysed by ribose-phosphate pyrophosphokinase: PRPS2 (136358050), PRPS1 (136370508).
  (Glc)3 (GlcNAc)2 (Man)9 (PP-Dol)1 + Protein asparagine <=> Dolichyl diphosphate + (Glc)3 (GlcNAc)2 (Man)9 (Asn)1. Protein asparagine + G00008 <=> Dolichyl diphosphate + G00009 (R05976, EC 2.4.99.18). Catalysed by dolichyl-diphosphooligosaccharide---protein glycosyltransferase subunit 4: OST4 (136358631); dolichyl-diphosphooligosaccharide---protein glycosyltransferase: STT3B (136362018), STT3A (136371083); dolichyl-diphosphooligosaccharide---protein glycosyltransferase subunit 1 (ribophorin I): RPN1 (136365951); dolichyl-diphosphooligosaccharide---protein glycosyltransferase subunit 2 (ribophorin II): RPN2 (136368402); dolichyl-diphosphooligosaccharide---protein glycosyltransferase subunit DAD1/OST2: DAD1 (136372163); dolichyl-diphosphooligosaccharide---protein glycosyltransferase subunit DDOST/WBP1: DDOST (136370838).
  ADP + Orthophosphate <=> ATP + H2O. ATP + H2O <=> ADP + Orthophosphate (R00086, EC 3.6.1.15, 3.6.1.5, 3.6.1.-). Catalysed by adenosinetriphosphatase: ENTPD2 (136369652); apyrase: ENTPD3 (136362163), ENTPD1 (136364137), ENTPD8 (136369627), 136369633, 136369634; nucleoside-triphosphatase: NTPCR (136359259).
  Malonyl-[acyl-carrier protein] + Hexadecanoyl-[acp] <=> 3-Oxostearoyl-[acp]. Hexadecanoyl-[acp] + Malonyl-[acyl-carrier protein] <=> 3-Oxostearoyl-[acp] + Acyl-carrier protein + CO2 (R07762, EC 2.3.1.179, 2.3.1.199). Catalysed by 3-oxoacyl-[acyl-carrier-protein] synthase II: OXSM; elongation of very long chain fatty acids protein 6: ELOVL6 (136360510), 136364539.
  Octanoyl-[acp] <=> Octanoic acid. Octanoyl-[acp] + H2O <=> Acyl-carrier protein + Octanoic acid (R08157, EC 3.1.2.21). Catalysed by medium-chain acyl-[acyl-carrier-protein] hydrolase: OLAH.
  Decanoyl-[acp] <=> Decanoic acid. Decanoyl-[acp] + H2O <=> Acyl-carrier protein + Decanoic acid (R08158, EC 3.1.2.21). Catalysed by medium-chain acyl-[acyl-carrier-protein] hydrolase: OLAH.
  Tetradecanoyl-[acp] <=> Tetradecanoic acid. Tetradecanoyl-[acp] + H2O <=> Acyl-carrier protein + Tetradecanoic acid (R08159, EC 3.1.2.14). Catalysed by fatty acid synthase, animal type: FASN.
  Hexadecanoyl-[acp] <=> Hexadecanoic acid. Hexadecanoyl-[acp] + H2O <=> Acyl-carrier protein + Hexadecanoic acid (R01706, EC 2.3.1.85). Catalysed by fatty acid synthase, animal type: FASN.
  Hexadecanoic acid <=> Palmitoyl-CoA. Palmitoyl-CoA + H2O <=> CoA + Hexadecanoic acid (R01274, EC 3.1.2.2, 3.1.2.22). Catalysed by acyl-coenzyme A thioesterase 1/2/4: 136362602; palmitoyl-protein thioesterase: PPT1 (136371286); acyl-coenzyme A thioesterase 7: ACOT7 (136370713).
  Links Retinyl palmitate and Hexadecanoic acid + Retinol. Retinyl palmitate + H2O <=> Retinol + Hexadecanoic acid (R02368, EC 3.1.1.-). Catalysed by patatin-like phospholipase domain-containing protein 4: PNPLA4 (136358040).
  Retinol <=> Retinal. Retinol + NAD+ <=> Retinal + NADH + H+ (R02124, EC 1.1.1.1, 1.1.1.105). Catalysed by S-(hydroxymethyl)glutathione dehydrogenase / alcohol dehydrogenase: 136360557; retinol dehydrogenase 16: 136372723; alcohol dehydrogenase 1/7: 136360563, 136360565, 136360566; all-trans-retinol dehydrogenase (NAD+): 136368893, SDR16C5 (136368902), 136370226; dehydrogenase/reductase SDR family member 7C: DHRS7C (136369172).

The pathway described above: Metabolic pathways - Sylvia atricapilla (blackcap)
KEGG pathway sati01100
